457389.0 (lanl/friendlyNets): Exchange and demand reactions
Organism: Bacteroides sp. 3_1_13
88 reactions.

Boundary reactions, extracellular space, both ways: H+; Adenosine; Fumarate; Succinate; Pb; L-alanylglycine; Deoxyuridine; ala-L-Thr-L; PPi; ala-L-glu-L; L-Proline; Na+; Cd2+; Cbl; Inosine; H2O; Cytidine; Cu2+; Thymidine; chromate; Cys-Gly; NH3; K+; Gly-Met; Phosphate; Deoxyadenosine; Zn2+; Uridine; ala-L-asp-L; Deoxycytidine; Dulcose; Gly-Phe; Spermidine; Xylose; Butyro-betaine; Gly-Cys; Deoxyguanosine; Putrescine; Glucuronate; XAN; Gly-Gln; Deoxyinosine; D-Galacturonate; Fe2+; L-Lactate; BET; Gly-Tyr; Mn2+; Co2+; Guanosine; ARSENOBETAINE; Cl-; Hg2+; Ala-Leu; D-Malate; gly-asp-L; crotonobetaine; gly-pro-L; Mg; L-Fucose; Sulfate; Gly-Leu; Vitamin B12; gly-glu-L; Ala-Gln; Uracil; met-L-ala-L; gly-asn-L; Ala-His; L-Rhamnose; L-Lysine; Adenine; Calomide; Oxalate; Formate; fe3; O2; Methanol; CO2.

Boundary reactions, cytosol, leaves the system: S-Adenosyl-4-methylthio-2-oxobutanoate; Biomass; glycogen(n-1).

Boundary reactions, extracellular space, enters the system: Thiamin; GSH; Ca2+; Heme; BIOT; 1,2-Diacyl-sn-glycerol dioctadecanoyl.